480.345 (emmamglass/PATHGENN): Porphyrin and chlorophyll metabolism
Organism: Moraxella catarrhalis
20 reactions and 23 genes.
The model file names no subsystems; reactions are grouped by the subsystem or pathway that their identifiers have in BiGG, VMH, KEGG or MetaCyc, so a group may be only a fragment of its pathway.
Gene identifiers with a prefix, such as mct:MCR_1038, appear to be sequence matches in KEGG and can belong to other species.

1. Ferroxidase, Iron Ii:Oxygen Oxidoreductase, EC 1.16.3.1
   4 Fe2+ + O2 + 4 H+ <-> 4 fe3 + 2 H2O  (cytosol)
   Genes: mct:MCR_1038 or mct:MCR_1039

2. FCLT, EC 4.99.1.1
   Protoporphyrin + Fe2+ <-> Heme + 2 H+  (cytosol)
   Genes: mct:MCR_0325

3. RXN-10642, EC 4.1.1.37
   UroporphyrinogenI + 4 H+ -> CoproporphyrinogenI + 4 CO2  (cytosol)
   Genes: mcs:DR90_695

4. S-Adenosyl-L-Methionine:Cobalt-Precorrin-5B (C1)-Methyltransferase, EC 2.1.1.195
   Cobalt-precorrin 5B + S-Adenosyl-L-methionine <-> Cobalt-precorrin 6 + S-Adenosyl-homocysteine + H+  (cytosol)
   Genes: fpa:FPR_29210 or pth:PTH_0951 or fpra:CG447_11805 or fpr:FP2_02770

5. Uroporphyrinogen Methyltransferase, EC 2.1.1.107
   2 S-Adenosyl-L-methionine + UroporphyrinogenIII <-> 2 S-Adenosyl-homocysteine + H+ + Precorrin 2  (cytosol)
   Genes: mct:MCR_1132

6. S-Adenosyl-L-methionine:uroporphyrin-III C-methyltransferase, EC 1.3.1.76
   Precorrin 2 + NAD <-> NADH + 2 H+ + Sirohydrochlorin  (cytosol)
   Genes: mct:MCR_1132

7. Anaerobic Cobalt Chelatase, EC 4.99.1.3
   Co2+ + Sirohydrochlorin <-> Cobalt-precorrin 2 + 2 H+  (cytosol)
   Genes: kal:KALB_1452

8. Sirohydrochlorin Ferrochelatase, EC 4.99.1.4
   Sirohydrochlorin + Fe2+ <-> Siroheme + 2 H+  (cytosol)
   Genes: mct:MCR_1132

9. (S)-4-Amino-5-oxopentanoate 4,5-aminomutase, EC 5.4.3.8
   L-Glutamate1-semialdehyde <-> 5-Aminolevulinate  (cytosol)
   Genes: mshg:MSG_04342 or mcat:MC25239_00238 or ami:Amir_3134 or nah:F5544_08375

10. 5-Aminolevulinate hydro-lyase(adding 5-aminolevulinate and, EC 4.2.1.24
   2 5-Aminolevulinate -> Porphobilinogen + 2 H2O + H+  (cytosol)
   Genes: mcat:MC25239_00472

11. (4-[2-carboxyethyl]-3-[carboxymethyl]pyrrol-2-yl)methyltransferase (hydrolysing), EC 2.5.1.61, 4.3.1.8
   H2O + 4 Porphobilinogen -> Hydroxymethylbilane + 4 NH3  (cytosol)
   Genes: mcat:MC25239_00058

12. Hydroxymethylbilane hydro-lyase(cyclizing), EC 4.2.1.75
   Hydroxymethylbilane <-> H2O + UroporphyrinogenIII  (cytosol)
   Genes: mct:MCR_0019

13. Uroporphyrinogen Iii Decarboxylase, EC 4.1.1.37
   UroporphyrinogenIII + 4 H+ -> 4 CO2 + CoproporphyrinogenIII  (cytosol)
   Genes: mcs:DR90_695

14. Coproporphyrinogen-Iii:S-Adenosyl-L-Methionine Oxidoreductase(Decarboxylating), EC 1.3.98.3, 1.3.99.22
   2 S-Adenosyl-L-methionine + CoproporphyrinogenIII <-> 2 L-Methionine + ProtoporphyrinogenIX + 2 5'-Deoxyadenosine + 2 CO2  (cytosol)
   Genes: sti:Sthe_2394 or mcat:MC25239_01535

15. Coproporphyrinogen Iii Oxidase, EC 1.3.3.3
   O2 + 2 H+ + CoproporphyrinogenIII -> 2 H2O + 2 CO2 + ProtoporphyrinogenIX  (cytosol)
   Genes: mcat:MC25239_01369

16. ATP:cobinamide Cobeta-adenosyltransferase, EC 2.5.1.17
   Cobinamide + ATP <-> Triphosphate + Adenosyl cobinamide  (cytosol)
   Genes: mgm:Mmc1_0537

17. ATP:cob(I)yrinic acid-a,c-diamide Cobeta-adenosyltransferase, EC 2.5.1.17
   Cob(I)yrinate diamide + ATP <-> Adenosyl cobyrinate diamide + Triphosphate  (cytosol)
   Genes: mgm:Mmc1_0537

18. Atp:Cob(I)Alamin Co-Beta-Adenosyltransferase, EC 2.5.1.17
   Cbl + ATP <-> Calomide + Triphosphate  (cytosol)
   Genes: mgm:Mmc1_0537

19. Hydrogenobyrinic-Acid-A,C-Diamide:Cobalt Cobalt-Ligase (Adp-Forming), EC 6.6.1.2
   Hydrogenobyrinate diamide + H2O + ATP + Co2+ <-> Cob(II)yrinate diamide + ADP + Phosphate + 5 H+  (cytosol)
   Genes: xba:C7S18_23995

20. Magnesium-protoporphyrin IX chelatase, EC 6.6.1.1
   Mg + H2O + ATP + Protoporphyrin <-> Mg-protoporphyrin IX + ADP + Phosphate + 3 H+  (cytosol)
   Genes: tid:Thein_1998

Genes: sti:Sthe_2394, mcat:MC25239_01535, kal:KALB_1452, mct:MCR_1038, mct:MCR_1039, mct:MCR_0325, mcs:DR90_695, fpa:FPR_29210, pth:PTH_0951, fpra:CG447_11805, fpr:FP2_02770, mcat:MC25239_00472, mshg:MSG_04342, mcat:MC25239_00238, ami:Amir_3134, nah:F5544_08375, mcat:MC25239_00058, mcat:MC25239_01369, mct:MCR_0019, mgm:Mmc1_0537, xba:C7S18_23995, mct:MCR_1132, tid:Thein_1998